iSMUL-20150609-smul33 (euba/BacArena): Threonine and Lysine Metabolism
Organism: an organism or community that the file does not name
9 reactions and 10 genes.

1. aspartate kinase EC-2.7.2.4
   ATP + L-aspartate → ADP + L-aspartyl-4-phosphate  (cytosol)
   Genes: SMUL_1959

2. aspartate-semialdehyde dehydrogenase EC-1.2.1.11
   L-aspartyl-4-phosphate + NADPH + H+ → L-aspartate-semialdehyde + NADP+ + phosphate  (cytosol)
   Genes: SMUL_0401

3. 2,3,4,5-tetrahydropyridine-2,6-dicarboxylate N-succinyltransferase EC-2.3.1.117
   (S)-2,3,4,5-tetrahydrodipicolinate + H2O + succinyl-CoA → CoA + N-succinyl-2-amino-6-ketopimelate  (cytosol)
   Genes: SMUL_2401

4. succinyldiaminopimelate transaminase EC-2.6.1.17
   L-glutamate + N-succinyl-2-amino-6-ketopimelate → N-succinyl-L,L-2,6-diaminopimelate + 2-oxoglutarate  (cytosol)
   Genes: SMUL_1115 or SMUL_0661

5. succinyl-diaminopimelate desuccinylase EC-3.5.1.18
   H2O + N-succinyl-L,L-2,6-diaminopimelate → L,L-diaminopimelate + succinate  (cytosol)
   Genes: SMUL_0665

6. diaminopimelate epimerase EC-5.1.1.7
   L,L-diaminopimelate → meso-diaminopimelate  (cytosol)
   Genes: SMUL_0126

7. Diaminopimelate decarboxylase EC-4.1.1.20
   H+ + meso-diaminopimelate → L-lysine + CO2  (cytosol)
   Genes: SMUL_0293

8. homoserine kinase EC-2.7.1.39
   L-homoserine + ATP → H+ + O-phospho-L-homoserine + ADP  (cytosol)
   Genes: SMUL_0325

9. threonine synthase EC-4.2.3.1
   H2O + O-phospho-L-homoserine → phosphate + L-threonine  (cytosol)
   Genes: SMUL_1933